Nicotinate and nicotinamide metabolism - Salmonella bongori N268-08
KEGG pathway sbz00760
Organism: Salmonella bongori N268-08 (Prokaryotes > Bacteria > Enterobacteria > Salmonella)
Genes are placed on KEGG's reference pathway by orthology. The organism may not use every step.
Class: Metabolism > Metabolism of cofactors and vitamins

[NAD biosynthesis, aspartate => quinolinate => NAD (module M00115, complete in this genome)]
1. L-Aspartate => Iminoaspartate. L-Aspartate + Oxygen <=> Iminoaspartate + Hydrogen peroxide (R00481, EC 1.4.3.16). Catalysed by L-aspartate oxidase: A464_2698.
2. Iminoaspartate => Quinolinate. Quinolinate + 2 H2O + Orthophosphate <=> Iminoaspartate + Glycerone phosphate (R04292, EC 2.5.1.72). Catalysed by quinolinate synthase: A464_723.
3. Quinolinate => Nicotinate D-ribonucleotide. Nicotinate D-ribonucleotide + Diphosphate + CO2 <=> Quinolinate + 5-Phospho-alpha-D-ribose 1-diphosphate (R03348, EC 2.4.2.19). Catalysed by nicotinate-nucleotide pyrophosphorylase (carboxylating): A464_142.
4. Nicotinate D-ribonucleotide <=> Deamino-NAD+. ATP + Nicotinate D-ribonucleotide <=> Diphosphate + Deamino-NAD+ (R03005, EC 2.7.7.1, 2.7.7.18). Catalysed by nicotinate-nucleotide adenylyltransferase: A464_621; HTH-type transcriptional regulator, transcriptional repressor of NAD biosynthesis genes: A464_4623.
5. Deamino-NAD+ => NAD+. ATP + Deamino-NAD+ + Ammonia <=> AMP + Diphosphate + NAD+ (R00189, EC 6.3.1.5). Catalysed by NAD+ synthase: A464_1265.

[Further reactions]
* Succinate semialdehyde => Succinate. Succinate semialdehyde + NAD+ + H2O <=> Succinate + NADH + H+ (R00713, EC 1.2.1.16, 1.2.1.24). Catalysed by succinate-semialdehyde dehydrogenase / glutarate-semialdehyde dehydrogenase: A464_2812, A464_4570; succinate-semialdehyde dehydrogenase: A464_1545.
* Succinate semialdehyde => Succinate. Succinate semialdehyde + NADP+ + H2O <=> Succinate + NADPH + H+ (R00714, EC 1.2.1.16, 1.2.1.79). Catalysed by succinate-semialdehyde dehydrogenase / glutarate-semialdehyde dehydrogenase: A464_2812, A464_4570; succinate-semialdehyde dehydrogenase: A464_1545.
* Nicotinate D-ribonucleotide <=> Nicotinate. Nicotinate D-ribonucleotide + Diphosphate + ADP + Orthophosphate <=> Nicotinate + 5-Phospho-alpha-D-ribose 1-diphosphate + ATP + H2O + H+ (R01724, EC 6.3.4.21). Catalysed by nicotinate phosphoribosyltransferase: A464_930.
* Nicotinate D-ribonucleotide => Nicotinate D-ribonucleoside. Nicotinate D-ribonucleotide + H2O <=> Nicotinate D-ribonucleoside + Orthophosphate (R03346, EC 3.1.3.5). Catalysed by 5'-nucleotidase: A464_640; 5'/3'-nucleotidase: A464_2946; 5'-nucleotidase / UDP-sugar diphosphatase: A464_449.
* Nicotinate D-ribonucleoside <=> Nicotinate. Nicotinate D-ribonucleoside + Orthophosphate <=> Nicotinate + alpha-D-Ribose 1-phosphate + H+ (R02295, EC 2.4.2.1). Catalysed by purine-nucleoside phosphorylase: A464_4617.
* Deamino-NAD+ => Nicotinate D-ribonucleotide. Deamino-NAD+ + H2O <=> AMP + Nicotinate D-ribonucleotide (R03004, EC 3.6.1.22, 3.6.1.9). Catalysed by NAD+ diphosphatase: A464_4178; nucleoside triphosphate diphosphatase: A464_2979.
* Nicotinamide => Nicotinate. Nicotinamide + H2O <=> Nicotinate + Ammonia (R01268, EC 3.5.1.19). Catalysed by nicotinamidase/pyrazinamidase: A464_1248.
* NAD+ => Nicotinamide D-ribonucleotide. NAD+ + H2O <=> AMP + Nicotinamide D-ribonucleotide (R00103, EC 3.6.1.22, 3.6.1.9). Catalysed by NAD+ diphosphatase: A464_4178; nucleoside triphosphate diphosphatase: A464_2979.
* Nicotinamide D-ribonucleotide <=> NAD+. ATP + Nicotinamide D-ribonucleotide <=> Diphosphate + NAD+ (R00137, EC 2.7.7.1, 2.7.7.18). Catalysed by nicotinate-nucleotide adenylyltransferase: A464_621; HTH-type transcriptional regulator, transcriptional repressor of NAD biosynthesis genes: A464_4623.
* NAD+ => NADP+. ATP + NAD+ <=> ADP + NADP+ (R00104, EC 2.7.1.23). Catalysed by NAD+ kinase: A464_2789.
* NAD+ <=> NADP+. NADPH + NAD+ <=> NADP+ + NADH (R00112, EC 1.6.1.1). Catalysed by NAD(P) transhydrogenase: A464_4153.
* NAD+ => Nicotinamide. NAD+ + Histone N6-acetyl-L-lysine + H2O <=> Nicotinamide + Histone-L-lysine + O-Acetyl-ADP-ribose + H+ (R10633, EC 2.3.1.286). Catalysed by NAD-dependent protein deacetylase/lipoamidase: A464_1159.
* NAD+ => Nicotinamide. NAD+ + Protein N6-acetyl-L-lysine + H2O <=> Nicotinamide + Protein lysine + O-Acetyl-ADP-ribose + H+ (R10634, EC 2.3.1.286). Catalysed by NAD-dependent protein deacetylase/lipoamidase: A464_1159.
* NAD+ <=> NADP+. NADPH + NAD+ + H+ <=> NADP+ + NADH + H+ (R13176, EC 7.1.1.1). Catalysed by proton-translocating NAD(P)+ transhydrogenase subunit alpha: A464_1498; proton-translocating NAD(P)+ transhydrogenase subunit beta: A464_1499.
* Nicotinamide D-ribonucleotide => Nicotinate D-ribonucleotide. Nicotinamide D-ribonucleotide + H2O <=> Nicotinate D-ribonucleotide + Ammonia (R02322, EC 3.5.1.42). Catalysed by nicotinamide-nucleotide amidase: C-terminal (A464_2850).
* Nicotinamide D-ribonucleotide => Nicotinamide-beta-riboside. Nicotinamide D-ribonucleotide + H2O <=> Nicotinamide-beta-riboside + Orthophosphate (R02323, EC 3.1.3.5). Catalysed by 5'-nucleotidase: A464_640; 5'/3'-nucleotidase: A464_2946; 5'-nucleotidase / UDP-sugar diphosphatase: A464_449.
* Nicotinamide-beta-riboside <=> Nicotinamide. Nicotinamide-beta-riboside + Orthophosphate <=> Nicotinamide + alpha-D-Ribose 1-phosphate (R02294, EC 2.4.2.1). Catalysed by purine-nucleoside phosphorylase: A464_4617.
* Nicotinamide-beta-riboside => Nicotinamide D-ribonucleotide. ATP + Nicotinamide-beta-riboside <=> ADP + Nicotinamide D-ribonucleotide (R02324, EC 2.7.1.22). Catalysed by HTH-type transcriptional regulator, transcriptional repressor of NAD biosynthesis genes: A464_4623.

[Modules complete in this genome]
* NAD biosynthesis, aspartate => quinolinate => NAD (M00115)
